Path2Models BMID000000140456: Terpenoid backbone biosynthesis
Organism: Streptococcus pneumoniae (strain JJA)
19 reactions and 18 genes.
The model assigns no subsystems; reactions are grouped by the KEGG pathway of their KEGG reaction, so a group may be only a fragment of its pathway. Arrows are two-way because the pipeline did not curate directions.

reaction | equation | compartment | EC | gene rule | PMID
MNXR2982_i: acetyl-CoA:acetoacetyl-CoA C-acetyltransferase (thioester-hydrolysing, carboxymethyl-forming) | H(+) + CoA + (3S)-3-hydroxy-3-methylglutaryl-CoA(5-) <=> acetoacetyl-CoA(4-) + H2O + acetyl-CoA(4-) | intracellular | 2.3.3.10, 4.1.3.5 | SPJ_1622 | -
MNXR14942_i: (R)-Mevalonate:NAD+ oxidoreductase (CoA-acetylating) | 2 H(+) + 2 NADH(2-) + (3S)-3-hydroxy-3-methylglutaryl-CoA(5-) <=> CoA + (R)-mevalonate + 2 NAD(+) | intracellular | 1.1.1.88 | SPJ_1621 or MetaCyc_GI12_1591_MONOMER | -
MNXR3507_i: ATP:(R)-mevalonate 5-phosphotransferase | H(+) + (R)-5-phosphonatomevalonate(3-) + ADP <=> ATP + (R)-mevalonate | intracellular | 2.7.1.36 | SPJ_0368 or MetaCyc_GI12_360_MONOMER | -
MNXR2981_i: (R)-Mevalonate:NADP+ oxidoreductase (CoA acylating) | 2 H(+) + (3S)-3-hydroxy-3-methylglutaryl-CoA(5-) + 2 NADPH <=> CoA + (R)-mevalonate + 2 NADP(+) | intracellular | 1.1.1.34 | SPJ_1621 or MetaCyc_GI12_1591_MONOMER | -
MNXR57060_i: isopentenyl-diphosphate:NAD(P)+ oxidoreductase | H2O + NADP(+) + Isopentenyl diphosphate <=> H(+) + NADPH + 1-hydroxy-2-methyl-2-(E)-butenyl 4-diphosphate | intracellular | 1.17.1.2 | - | -
MNXR57608_i: dimethyallyl diphosphate:NADP+ oxidoreductase | Dimethylallyl diphosphate + H2O + NADP(+) <=> H(+) + NADPH + 1-hydroxy-2-methyl-2-(E)-butenyl 4-diphosphate | intracellular | 1.17.1.2 | - | -
MNXR57061_i: (E)-4-hydroxy-3-methylbut-2-en-1-yl-diphosphate:oxidized ferredoxin oxidoreductase (hydrating) | H(+) + 2-C-methyl-D-erythritol 2,4-cyclic diphosphate(2-) + 2 reduced ferredoxin <=> 2 oxidized ferredoxin + H2O + 1-hydroxy-2-methyl-2-(E)-butenyl 4-diphosphate | intracellular | 1.17.7.1 | - | -
MNXR1818_i: 1-Deoxy-D-xylulose-5-phosphate isomeroreductase | H(+) + NADPH + 1-deoxy-D-xylulose 5-phosphate(2-) <=> 2-C-methyl-D-erythritol 4-phosphate(2-) + NADP(+) | intracellular | 1.1.1.267 | - | -
MNXR3483_i: CTP: 2-C-Methyl-D-erythritol 4-phosphate cytidylyltransferase | H(+) + diphosphate(3-) + 4-CDP-2-C-methyl-D-erythritol(2-) <=> H(+) + 2-C-methyl-D-erythritol 4-phosphate(2-) + CTP(3-) | intracellular | 2.7.7.60 | SPJ_1185 or MetaCyc_GI12_1161_MONOMER | -
MNXR55657_i: Isopentenyl-diphosphate delta3-delta2-isomerase | Dimethylallyl diphosphate <=> Isopentenyl diphosphate | intracellular | 5.3.3.2 | SPJ_0371 or MetaCyc_GI12_363_MONOMER | -
MNXR55296_i: ATP:(R)-5-diphosphomevalonate carboxy-lyase (adding ATP; isopentenyl-diphosphate-forming) | H(+) + CO(2) + ADP + Isopentenyl diphosphate + phosphate <=> ATP + (R)-Mevalonate-5-diphosphate | intracellular | 4.1.1.33 | SPJ_0369 or MetaCyc_GI12_361_MONOMER | -
MNXR55839_i: ATP:(R)-5-phosphomevalonate phosphotransferase | (R)-Mevalonate-5-diphosphate + ADP <=> H(+) + ATP + (R)-5-phosphonatomevalonate(3-) | intracellular | 2.7.4.2 | SPJ_0370 or MetaCyc_GI12_362_MONOMER | -
MNXR55238_i: GPPSYN-RXN | Dimethylallyl diphosphate + Isopentenyl diphosphate <=> Geranyl diphosphate + diphosphate(3-) | intracellular | 2.5.1.1, 2.5.1.10, 2.5.1.29 | SPJ_1123 or MetaCyc_GI12_1101_MONOMER | -
MNXR55607_i: Geranyl-diphosphate:isopentenyl-diphosphate geranyltrans-transferase | Geranyl diphosphate + Isopentenyl diphosphate <=> diphosphate(3-) + Farnesyl diphosphate | intracellular | 2.5.1.1, 2.5.1.10, 2.5.1.29 | SPJ_1123 or MetaCyc_GI12_1101_MONOMER | -
MNXR55990_i: (2E,6E)-farnesyl-diphosphate:isopentenyl-diphosphate cistransferase (adding 8 isopentenyl units) | Farnesyl diphosphate + 8 Isopentenyl diphosphate <=> 8 diphosphate(3-) + Undecaprenyl diphosphate | intracellular | 2.5.1.31 | SPJ_0271 or MetaCyc_GI12_264_MONOMER | -
MNXR55435_i: trans,trans-Farnesyl-diphosphate:isopentenyl-diphosphate farnesyltranstransferase | Farnesyl diphosphate + Isopentenyl diphosphate <=> diphosphate(3-) + Geranylgeranyl diphosphate | intracellular | 2.5.1.29 | SPJ_1123 | -
MNXR1102_i: ATP:4-(Cytidine 5'-diphospho)-2-C-methyl-D-erythritol 2-phosphotransferase | H(+) + 4-CDP-2-C-methyl-D-erythritol 2-phosphate + ADP <=> 4-CDP-2-C-methyl-D-erythritol(2-) + ATP | intracellular | 2.7.1.148 | - | -
MNXR3474_i: 2-Phospho-4-(cytidine 5'-diphospho)-2-C-methyl-D-erythritol CMP-lyase (cyclizing) | 4-CDP-2-C-methyl-D-erythritol 2-phosphate <=> 2-C-methyl-D-erythritol 2,4-cyclic diphosphate(2-) + CMP | intracellular | 4.6.1.12 | MetaCyc_GI12_1161_MONOMER | -
MNXR1819_i: 1-Deoxy-D-xylulose-5-phosphate pyruvate-lyase (carboxylating) | H(+) + pyruvate + D-glyceraldehyde 3-phosphate <=> CO(2) + 1-deoxy-D-xylulose 5-phosphate(2-) | intracellular | 2.2.1.7 | MetaCyc_GI12_2117_MONOMER | -